Metabolic pathways - Dyadobacter chenhuakuii (part 7 of 7)
KEGG pathway dyc01100
Organism: Dyadobacter chenhuakuii (Prokaryotes > Bacteria > Bacteroidota > Dyadobacter)
The steps and any description are KEGG's general ones. This genome's genes are matched to them by orthology.

Further reactions:
* sn-Glycerol 3-phosphate <=> Glycerol. ATP + Glycerol <=> ADP + sn-Glycerol 3-phosphate (R00847, EC 2.7.1.30). Catalysed by glycerol kinase: glpK (NFI80_04370), glpK (NFI80_17975).
* sn-Glycerol 3-phosphate <=> Glycerone phosphate. sn-Glycerol 3-phosphate + FAD <=> Glycerone phosphate + FADH2 (R00848, EC 1.1.5.3). Catalysed by glycerol-3-phosphate dehydrogenase: NFI80_09370.
* sn-Glycerol 3-phosphate <=> 1-Acyl-sn-glycerol 3-phosphate. Acyl phosphate + sn-Glycerol 3-phosphate <=> 1-Acyl-sn-glycerol 3-phosphate + Orthophosphate (R12241, EC 2.3.1.275). Catalysed by acyl phosphate:glycerol-3-phosphate acyltransferase: plsY (NFI80_18830).
* N-Acetyl-D-glucosamine 6-phosphate <=> D-Glucosamine 6-phosphate. N-Acetyl-D-glucosamine 6-phosphate + H2O <=> D-Glucosamine 6-phosphate + Acetate (R02059, EC 3.5.1.25). Catalysed by N-acetylglucosamine-6-phosphate deacetylase: nagA (NFI80_14730), nagA (NFI80_23540).
* N-Acetyl-D-glucosamine 6-phosphate <=> N-Acetylmuramic acid 6-phosphate. (R)-Lactate + N-Acetyl-D-glucosamine 6-phosphate <=> N-Acetylmuramic acid 6-phosphate + H2O (R08555, EC 4.2.1.126). Catalysed by N-acetylmuramic acid 6-phosphate etherase: murQ (NFI80_19040).
* cis-4-Hydroxy-D-proline <=> 1-Pyrroline-4-hydroxy-2-carboxylate. cis-4-Hydroxy-D-proline + Oxygen <=> 1-Pyrroline-4-hydroxy-2-carboxylate + Hydrogen peroxide (R04221, EC 1.4.3.3). Catalysed by D-amino-acid oxidase: NFI80_13505.
* Lactosylceramide <=> Globotriaosylceramide. H2O + Globotriaosylceramide <=> D-Galactose + Lactosylceramide (R05961, EC 3.2.1.22). Catalysed by alpha-galactosidase: NFI80_02475.
* Globotriaosylceramide <=> Globoside. H2O + Globoside <=> N-Acetyl-D-galactosamine + Globotriaosylceramide (R05963, EC 3.2.1.52). Catalysed by hexosaminidase: NFI80_15510.
* GM3 <=> GM2. GM2 + H2O <=> GM3 + N-Acetyl-D-galactosamine (R06004, EC 3.2.1.52). Catalysed by hexosaminidase: NFI80_15510.
* 5-Dehydro-4-deoxy-D-glucuronate <=> (4S)-4,6-Dihydroxy-2,5-dioxohexanoate (R04383, EC 5.3.1.17). Catalysed by 4-deoxy-L-threo-5-hexosulose-uronate ketol-isomerase: kduI (NFI80_23255).
* 4-Deoxy-L-threo-hex-4-enopyranuronate <=> 5-Dehydro-4-deoxy-D-glucuronate (R13196, EC 4.2.99.25). Catalysed by unsaturated pyranuronate lyase: NFI80_23250.
* D-Glucose 6-phosphate <=> D-Glucose. ATP + D-Glucose <=> ADP + D-Glucose 6-phosphate (R00299, EC 2.7.1.2). Catalysed by glucokinase: NFI80_01115, NFI80_17710.
* D-Glucose 6-phosphate <=> D-Fructose 6-phosphate (R00771, EC 5.3.1.9). Catalysed by glucose-6-phosphate isomerase: pgi.
* D-Glucose 6-phosphate <=> 1D-myo-Inositol 3-phosphate (R07324, EC 5.5.1.4). Catalysed by myo-inositol-1-phosphate synthase: NFI80_04300.
* D-Ornithine <=> 5-Amino-2-oxopentanoic acid. D-Ornithine + H2O + Oxygen <=> 5-Amino-2-oxopentanoic acid + Ammonia + Hydrogen peroxide (R02457, EC 1.4.3.3). Catalysed by D-amino-acid oxidase: NFI80_13505.
* Lactosylceramide <=> Glucosylceramide. Lactosylceramide + H2O <=> Glucosylceramide + D-Galactose (R03355, EC 3.2.1.23). Catalysed by beta-galactosidase: NFI80_16760.
* Lactosylceramide sulfate <=> Gangliotriaosylceramide-II3 sulfate. Gangliotriaosylceramide-II3 sulfate + H2O <=> Lactosylceramide sulfate + N-Acetyl-D-galactosamine (R12963, EC 3.2.1.52). Catalysed by hexosaminidase: NFI80_15510.
* Glutathione <=> Cys-Gly. Glutathione + H2O <=> Cys-Gly + L-Glutamate (R00494, EC 3.4.19.13). Catalysed by gamma-glutamyltranspeptidase / glutathione hydrolase: NFI80_11210, ggt (NFI80_17805).
* Cys-Gly <=> Glycine + L-Cysteine. Cys-Gly + H2O <=> L-Cysteine + Glycine (R00899, EC 3.4.11.1, 3.4.11.2). Catalysed by leucyl aminopeptidase: NFI80_23215; aminopeptidase N: NFI80_09170, NFI80_12815.
* Glutathione <=> (5-L-Glutamyl)-L-amino acid. Glutathione + L-Amino acid <=> Cys-Gly + (5-L-Glutamyl)-L-amino acid (R01262, EC 2.3.2.2). Catalysed by gamma-glutamyltranspeptidase / glutathione hydrolase: NFI80_11210, ggt.
* R-S-Glutathione <=> R-S-Cysteinylglycine. R-S-Glutathione + H2O <=> R-S-Cysteinylglycine + L-Glutamate (R03916, EC 2.3.2.2). Catalysed by gamma-glutamyltranspeptidase / glutathione hydrolase: NFI80_11210, ggt.
* R-S-Cysteinylglycine <=> S-Substituted L-cysteine. R-S-Cysteinylglycine + H2O <=> S-Substituted L-cysteine + Glycine (R04951, EC 3.4.11.1, 3.4.11.2). Catalysed by leucyl aminopeptidase: NFI80_23215; aminopeptidase N: NFI80_09170, NFI80_12815.
* Glutathione disulfide <=> Glutathione. Hydrogen peroxide + 2 Glutathione <=> Glutathione disulfide + 2 H2O (R00274, EC 1.11.1.9). Catalysed by glutathione peroxidase: NFI80_24085.
* L-Fucono-1,5-lactone <=> L-Fuconate. L-Fucono-1,5-lactone + H2O <=> L-Fuconate (R10689, EC 3.1.1.120). Catalysed by L-fucono-1,5-lactonase: NFI80_24835.
* Nitroalkane <=> Nitrite. Ethylnitronate + Oxygen + Reduced FMN <=> Acetaldehyde + Nitrite + FMN + H2O (R00025, EC 1.13.12.16). Catalysed by nitronate monooxygenase: NFI80_07445.
* 4-Hydroxy-2-oxoglutarate <=> Glyoxylate. 4-Hydroxy-2-oxoglutarate <=> Pyruvate + Glyoxylate (R00470, EC 4.1.3.42). Catalysed by 2-dehydro-3-deoxyphosphogluconate aldolase / (4S)-4-hydroxy-2-oxoglutarate aldolase: NFI80_02120, NFI80_16830.
* L-Asparagine <=> L-Aspartate. L-Asparagine + H2O <=> L-Aspartate + Ammonia (R00485, EC 3.5.1.1). Catalysed by L-asparaginase: NFI80_02565; L-asparaginase / beta-aspartyl-peptidase: NFI80_09980.
* L-Asparagine <=> L-Aspartate. ATP + L-Aspartate + L-Glutamine + H2O <=> AMP + Diphosphate + L-Asparagine + L-Glutamate (R00578, EC 6.3.5.4). Catalysed by asparagine synthase (glutamine-hydrolysing): asnB (NFI80_24010).
* ITP <=> IMP. ITP + H2O <=> IMP + Diphosphate (R00720, EC 3.6.1.66). Catalysed by XTP/dITP diphosphohydrolase: rdgB.
* ITP <=> IDP. ATP + IDP <=> ADP + ITP (R00722, EC 2.7.4.6). Catalysed by nucleoside-diphosphate kinase: NFI80_15240.
* Ethanol <=> Acetaldehyde. Ethanol + NADP+ <=> Acetaldehyde + NADPH + H+ (R00746, EC 1.1.1.2). Catalysed by alcohol dehydrogenase (NADP+): NFI80_03945, NFI80_16080.
* Dolichyl phosphate D-mannose <=> GDP-mannose + Dolichyl phosphate. GDP-mannose + Dolichyl phosphate <=> GDP + Dolichyl phosphate D-mannose (R01009, EC 2.4.1.83). Catalysed by dolichol-phosphate mannosyltransferase: NFI80_18330, NFI80_18370.
* D-Ribose <=> D-Ribose 5-phosphate. ATP + D-Ribose <=> ADP + D-Ribose 5-phosphate (R01051, EC 2.7.1.15). Catalysed by ribokinase: rbsK (NFI80_09240).
* O-Acetyl-L-homoserine <=> L-Homocysteine. O-Acetyl-L-homoserine + Hydrogen sulfide <=> L-Homocysteine + Acetate (R01287, EC 2.5.1.49). Catalysed by O-acetylhomoserine (thiol)-lyase: NFI80_06740.
* 2-Oxosuccinamate <=> Oxaloacetate. 2-Oxosuccinamate + H2O <=> Oxaloacetate + Ammonia (R00348, EC 3.5.1.3). Catalysed by omega-amidase: NFI80_17170.
* Acyl-[acyl-carrier protein] <=> trans-2,3-Dehydroacyl-[acyl-carrier protein]. Acyl-[acyl-carrier protein] + NADP+ <=> trans-2,3-Dehydroacyl-[acyl-carrier protein] + NADPH + H+ (R01404, EC 1.3.1.10). Catalysed by enoyl-[acyl-carrier protein] reductase I: NFI80_19215.
* 1,4-beta-D-Xylan <=> D-Xylose. D-Xylose + 1,4-beta-D-Xylan <=> 1,4-beta-D-Xylan + H2O (R01433, EC 3.2.1.37). Catalysed by xylan 1,4-beta-xylosidase: NFI80_02295, NFI80_03120, NFI80_21050.
* 2-Dehydro-3-deoxy-D-xylonate <=> 2,5-Dioxopentanoate. 2-Dehydro-3-deoxy-D-xylonate <=> 2,5-Dioxopentanoate + H2O (R09186, EC 4.2.1.141). Catalysed by 2-dehydro-3-deoxy-D-arabinonate dehydratase: NFI80_18160.
* D-Xylose <=> D-Xylulose (R01432, EC 5.3.1.5). Catalysed by xylose isomerase: xylA.
* D-Xylose <=> Xylitol. Xylitol + Oxygen <=> D-Xylose + Hydrogen peroxide (R07152, EC 1.1.3.41). Catalysed by alditol oxidase: NFI80_20955.
* Cob(I)alamin <=> Cobamide coenzyme. ATP + Cob(I)alamin <=> Triphosphate + Cobamide coenzyme (R01492, EC 2.5.1.17). Catalysed by cob(I)alamin adenosyltransferase: NFI80_21025.
* Deoxycytidine <=> dCMP. dCMP + H2O <=> Deoxycytidine + Orthophosphate (R01664, EC 3.1.3.5). Catalysed by 5'-nucleotidase: NFI80_06280; 5'/3'-nucleotidase: surE.
* Deoxycytidine <=> dCMP. ATP + Deoxycytidine <=> ADP + dCMP (R01666, EC 2.7.1.74). Catalysed by deoxyadenosine/deoxycytidine kinase: NFI80_05455.
* Pyridoxal <=> Pyridoxine. Pyridoxine + NADP+ <=> Pyridoxal + NADPH + H+ (R01708, EC 1.1.1.65). Catalysed by pyridoxine 4-dehydrogenase: NFI80_09860.
* Pyridoxal <=> Pyridoxamine. Pyridoxamine + H2O + Oxygen <=> Pyridoxal + Ammonia + Hydrogen peroxide (R01710, EC 1.4.3.5). Catalysed by pyridoxamine 5'-phosphate oxidase: pdxH.
* Pyridoxal <=> Pyridoxine. Pyridoxine + Oxygen <=> Pyridoxal + Hydrogen peroxide (R01711, EC 1.4.3.5). Catalysed by pyridoxamine 5'-phosphate oxidase: pdxH.
* (R)-S-Lactoylglutathione <=> (R)-Lactate. (R)-S-Lactoylglutathione + H2O <=> Glutathione + (R)-Lactate (R01736, EC 3.1.2.6). Catalysed by hydroxyacylglutathione hydrolase: NFI80_00360, NFI80_11940, NFI80_21820.
* O-Acetyl-L-homoserine <=> L-Homoserine. Acetyl-CoA + L-Homoserine <=> CoA + O-Acetyl-L-homoserine (R01776, EC 2.3.1.31). Catalysed by homoserine O-acetyltransferase/O-succinyltransferase: metX.
* ADP-ribose <=> alpha-D-Ribose 1-phosphate. ADP-ribose + H2O <=> alpha-D-Ribose 1-phosphate + AMP (R01885, EC 3.6.1.21). Catalysed by ADP-sugar diphosphatase: NFI80_09135.
* O-Acetyl-L-homoserine <=> L-Homocysteine. O-Acetyl-L-homoserine + Thiosulfate + Thioredoxin + H+ <=> L-Homocysteine + Sulfite + Thioredoxin disulfide + Acetate (R02026). Catalysed by O-acetylhomoserine (thiol)-lyase: NFI80_06740.
* Mannitol <=> D-Mannitol 1-phosphate. D-Mannitol 1-phosphate + H2O <=> Mannitol + Orthophosphate (R02167, EC 3.1.3.22). Catalysed by mannitol-1-/sugar-/sorbitol-6-/2-deoxyglucose-6-phosphatase: hxpB (NFI80_13050).
* Nicotinamide-beta-riboside <=> Nicotinamide D-ribonucleotide. Nicotinamide D-ribonucleotide + H2O <=> Nicotinamide-beta-riboside + Orthophosphate (R02323, EC 3.1.3.5). Catalysed by 5'-nucleotidase: NFI80_06280; 5'/3'-nucleotidase: surE.
* Nicotinamide D-ribonucleotide <=> NAD+. ATP + Nicotinamide D-ribonucleotide <=> Diphosphate + NAD+ (R00137, EC 2.7.7.18). Catalysed by nicotinate-nucleotide adenylyltransferase: nadD.
* L-Rhamnose <=> L-Rhamnulose (R02437, EC 5.3.1.14). Catalysed by L-rhamnose isomerase / sugar isomerase: NFI80_14100.
* 2-Dehydro-3-deoxy-L-rhamnonate <=> 2,4-Diketo-3-deoxy-L-fuconate. 2-Dehydro-3-deoxy-L-rhamnonate + NAD+ <=> 2,4-Diketo-3-deoxy-L-fuconate + NADH + H+ (R11339, EC 1.1.1.401). Catalysed by 2-dehydro-3-deoxy-L-rhamnonate dehydrogenase (NAD+): NFI80_22220.
* Deoxyuridine <=> dUMP. ATP + Deoxyuridine <=> ADP + dUMP (R02099, EC 2.7.1.21). Catalysed by thymidine kinase: NFI80_15170.
* Deoxyuridine <=> dUMP. dUMP + H2O <=> Deoxyuridine + Orthophosphate (R02102, EC 3.1.3.5). Catalysed by 5'-nucleotidase: NFI80_06280; 5'/3'-nucleotidase: surE.
* beta-D-Fructose 6-phosphate <=> alpha-D-Glucose 6-phosphate. alpha-D-Glucose 6-phosphate <=> beta-D-Fructose 6-phosphate (R02740, EC 5.3.1.9). Catalysed by glucose-6-phosphate isomerase: pgi.
* 2-Deoxy-D-ribose 5-phosphate <=> D-Glyceraldehyde 3-phosphate. 2-Deoxy-D-ribose 5-phosphate <=> D-Glyceraldehyde 3-phosphate + Acetaldehyde (R01066, EC 4.1.2.4). Catalysed by deoxyribose-phosphate aldolase: deoC (NFI80_17750).
* 2-Deoxy-D-ribose 5-phosphate <=> Deoxyribose. 2-Deoxy-D-ribose 5-phosphate + ADP <=> Deoxyribose + ATP (R02750, EC 2.7.1.15). Catalysed by ribokinase: rbsK.
* 3-Oxoacyl-[acyl-carrier protein] <=> (3R)-3-Hydroxyacyl-[acyl-carrier protein]. (3R)-3-Hydroxyacyl-[acyl-carrier protein] + NADP+ <=> 3-Oxoacyl-[acyl-carrier protein] + NADPH + H+ (R02767, EC 1.1.1.100). Catalysed by 3-oxoacyl-[acyl-carrier protein] reductase: NFI80_00810, fabG, NFI80_14380, NFI80_22070.
* (3R)-3-Hydroxyacyl-[acyl-carrier protein] <=> trans-2,3-Dehydroacyl-[acyl-carrier protein]. (3R)-3-Hydroxyacyl-[acyl-carrier protein] <=> trans-2,3-Dehydroacyl-[acyl-carrier protein] + H2O (R10208, EC 4.2.1.59). Catalysed by UDP-3-O-[3-hydroxymyristoyl] N-acetylglucosamine deacetylase / 3-hydroxyacyl-[acyl-carrier-protein] dehydratase: NFI80_22415.
* UDP-N-acetylmuramoyl-L-alanine <=> UDP-N-acetylmuramoyl-L-alanyl-D-glutamate. ATP + UDP-N-acetylmuramoyl-L-alanine + D-Glutamate <=> ADP + Orthophosphate + UDP-N-acetylmuramoyl-L-alanyl-D-glutamate (R02783, EC 6.3.2.9). Catalysed by UDP-N-acetylmuramoylalanine--D-glutamate ligase: murD (NFI80_19855).
* UDP-N-acetylmuramoyl-L-alanyl-gamma-D-glutamyl-L-lysine <=> UDPMurNAc(oyl-L-Ala-D-gamma-Glu-L-Lys-D-Ala-D-Ala). ATP + UDP-N-acetylmuramoyl-L-alanyl-gamma-D-glutamyl-L-lysine + D-Alanyl-D-alanine <=> ADP + Orthophosphate + UDPMurNAc(oyl-L-Ala-D-gamma-Glu-L-Lys-D-Ala-D-Ala) (R04573, EC 6.3.2.10). Catalysed by Alr-MurF fusion protein: NFI80_12320; UDP-N-acetylmuramoyl-tripeptide--D-alanyl-D-alanine ligase: NFI80_14545.
* UDPMurNAc(oyl-L-Ala-D-gamma-Glu-L-Lys-D-Ala-D-Ala) <=> MurAc(oyl-L-Ala-D-gamma-Glu-L-Lys-D-Ala-D-Ala)-diphospho-undecaprenol. UDPMurNAc(oyl-L-Ala-D-gamma-Glu-L-Lys-D-Ala-D-Ala) + di-trans,poly-cis-Undecaprenyl phosphate <=> UMP + MurAc(oyl-L-Ala-D-gamma-Glu-L-Lys-D-Ala-D-Ala)-diphospho-undecaprenol (R05629, EC 2.7.8.13). Catalysed by phospho-N-acetylmuramoyl-pentapeptide-transferase: mraY.
* MurAc(oyl-L-Ala-D-gamma-Glu-L-Lys-D-Ala-D-Ala)-diphospho-undecaprenol <=> Undecaprenyl-diphospho-N-acetylmuramoyl-(N-acetylglucosamine)-L-alanyl-gamma-D-glutamyl-L-lysyl-D-alanyl-D-alanine. MurAc(oyl-L-Ala-D-gamma-Glu-L-Lys-D-Ala-D-Ala)-diphospho-undecaprenol + UDP-N-acetyl-alpha-D-glucosamine <=> Undecaprenyl-diphospho-N-acetylmuramoyl-(N-acetylglucosamine)-L-alanyl-gamma-D-glutamyl-L-lysyl-D-alanyl-D-alanine + UDP (R05662, EC 2.4.1.227). Catalysed by UDP-N-acetylglucosamine--N-acetylmuramyl-(pentapeptide) pyrophosphoryl-undecaprenol N-acetylglucosamine transferase: murG.
* XTP <=> Xanthosine 5'-phosphate. XTP + H2O <=> Xanthosine 5'-phosphate + Diphosphate (R02720, EC 3.6.1.66). Catalysed by XTP/dITP diphosphohydrolase: rdgB.
* Pantetheine <=> Pantetheine 4'-phosphate. ATP + Pantetheine <=> ADP + Pantetheine 4'-phosphate (R02971, EC 2.7.1.33). Catalysed by type III pantothenate kinase: NFI80_01255, NFI80_16755.
* UDP-N-acetylmuramoyl-L-alanine <=> UDP-N-acetylmuramate. ATP + UDP-N-acetylmuramate + L-Alanine <=> ADP + Orthophosphate + UDP-N-acetylmuramoyl-L-alanine (R03193, EC 6.3.2.8). Catalysed by UDP-N-acetylmuramate--alanine ligase: murC (NFI80_19870).
* 3'-AMP <=> Adenosine. 3'-AMP + H2O <=> Adenosine + Orthophosphate (R01562, EC 3.1.3.6). Catalysed by 5'/3'-nucleotidase: surE.
* 3'-UMP <=> Uridine. 3'-UMP + H2O <=> Uridine + Orthophosphate (R01877, EC 3.1.3.6). Catalysed by 5'/3'-nucleotidase: surE.
* Carbamate <=> Carbamoyl phosphate. ATP + Carbamate <=> ADP + Carbamoyl phosphate (R01395, EC 6.3.5.5). Catalysed by carbamoyl-phosphate synthase large subunit: carB; carbamoyl-phosphate synthase small subunit: carA.
* D-Allose 6-phosphate <=> D-Allulose 6-phosphate (R09030, EC 5.3.1.6). Catalysed by ribose 5-phosphate isomerase B: NFI80_09875, rpiB.
* L-Selenocysteine <=> L-Alanine + Hydrogen selenide. L-Selenocysteine + Reduced acceptor <=> Hydrogen selenide + L-Alanine + Acceptor (R03599, EC 4.4.1.16). Catalysed by cysteine desulfurase / selenocysteine lyase: NFI80_25020.
* Hydrogen selenide <=> Selenophosphoric acid. ATP + Hydrogen selenide + H2O <=> AMP + Selenophosphoric acid + Orthophosphate (R03595, EC 2.7.9.3). Catalysed by selenide, water dikinase: selD (NFI80_04515).
* Selenophosphoric acid <=> L-Selenocysteinyl-tRNA(Sec). L-Seryl-tRNA(Sec) + Selenophosphoric acid <=> L-Selenocysteinyl-tRNA(Sec) + Orthophosphate (R08219, EC 2.9.1.1). Catalysed by L-seryl-tRNA(Ser) seleniumtransferase: NFI80_02765, NFI80_03235.
* Glutaminyl-tRNA <=> L-Glutamine. ATP + L-Glutamine + tRNA(Gln) <=> AMP + Diphosphate + Glutaminyl-tRNA (R03652, EC 6.1.1.18). Catalysed by glutaminyl-tRNA synthetase: NFI80_02910.
* 2-Dehydro-3-deoxy-L-fuconate <=> L-Fuconate. L-Fuconate <=> 2-Dehydro-3-deoxy-L-fuconate + H2O (R03688, EC 4.2.1.68). Catalysed by L-fuconate dehydratase: NFI80_01875.
* Glutaminyl-tRNA <=> L-Glutamyl-tRNA(Gln). Glutaminyl-tRNA + L-Glutamate + Orthophosphate + ADP <=> L-Glutamyl-tRNA(Gln) + L-Glutamine + ATP + H2O (R03905, EC 6.3.5.7). Catalysed by aspartyl-tRNA(Asn)/glutamyl-tRNA(Gln) amidotransferase subunit A: gatA (NFI80_14850), NFI80_25525; aspartyl-tRNA(Asn)/glutamyl-tRNA(Gln) amidotransferase subunit B: gatB (NFI80_19585); aspartyl-tRNA(Asn)/glutamyl-tRNA(Gln) amidotransferase subunit C: gatC (NFI80_17165).
* 3'-CMP <=> Cytidine. 3'-CMP + H2O <=> Cytidine + Orthophosphate (R02370, EC 3.1.3.6). Catalysed by 5'/3'-nucleotidase: surE.
* Globoside <=> alpha-D-Galactosyl-(1->4)-beta-D-galactosyl-(1->4)-beta-D-glucosyl-(1<->1)-ceramide. alpha-D-Galactosyl-(1->4)-beta-D-galactosyl-(1->4)-beta-D-glucosyl-(1<->1)-ceramide + N-Acetyl-D-galactosamine <=> Globoside + H2O (R04184, EC 3.2.1.52). Catalysed by hexosaminidase: NFI80_15510.
* alpha-D-Galactosyl-(1->4)-beta-D-galactosyl-(1->4)-beta-D-glucosyl-(1<->1)-ceramide <=> Lactosylceramide. alpha-D-Galactosyl-(1->4)-beta-D-galactosyl-(1->4)-beta-D-glucosyl-(1<->1)-ceramide + H2O <=> D-Galactose + Lactosylceramide (R03618, EC 3.2.1.22). Catalysed by alpha-galactosidase: NFI80_02475.
* 2-Methylbut-2-enoyl-CoA <=> (S)-2-Methylbutanoyl-CoA. (S)-2-Methylbutanoyl-CoA + Acceptor <=> 2-Methylbut-2-enoyl-CoA + Reduced acceptor (R03172, EC 1.3.8.1). Catalysed by butyryl-CoA dehydrogenase: NFI80_22470.
* O-1-Alk-1-enyl-2-acyl-sn-glycero-3-phosphoethanolamine <=> 1-Alkenyl-2-acylglycerol. O-1-Alk-1-enyl-2-acyl-sn-glycero-3-phosphoethanolamine + H2O <=> 1-Alkenyl-2-acylglycerol + Ethanolamine phosphate (R07381, EC 3.1.4.3). Catalysed by phospholipase C: NFI80_04795, NFI80_08065.
* N-Acetyl-D-galactosaminyl-(N-acetylneuraminyl)-D-galactosyl-D-glucosylceramide <=> GM3. N-Acetyl-D-galactosaminyl-(N-acetylneuraminyl)-D-galactosyl-D-glucosylceramide + H2O <=> GM3 + N-Acetyl-D-galactosamine (R04586, EC 3.2.1.52). Catalysed by hexosaminidase: NFI80_15510.
* GM3 <=> Lactosylceramide. Lactosylceramide + N-Acetylneuraminate <=> GM3 + H2O (R03491, EC 3.2.1.18). Catalysed by sialidase-1: NFI80_08210.
* L-Selenocystathionine <=> Selenohomocysteine. L-Selenocystathionine + H2O <=> Selenohomocysteine + Ammonia + Pyruvate (R04941, EC 4.4.1.13). Catalysed by cysteine-S-conjugate beta-lyase: NFI80_17610.
* Selenohomocysteine <=> L-Selenomethionine. Selenohomocysteine + 5-Methyltetrahydropteroyltri-L-glutamate <=> L-Selenomethionine + Tetrahydropteroyltri-L-glutamate (R09365, EC 2.1.1.13, 2.1.1.14). Catalysed by 5-methyltetrahydrofolate--homocysteine methyltransferase: metH; 5-methyltetrahydropteroyltriglutamate--homocysteine methyltransferase: metE.
* L-Selenomethionine <=> Selenomethionyl-tRNA(Met). ATP + L-Selenomethionine + tRNA(Met) <=> AMP + Diphosphate + Selenomethionyl-tRNA(Met) (R04773, EC 6.1.1.10). Catalysed by methionyl-tRNA synthetase: metG (NFI80_22700).
* D-Urobilinogen <=> Bilirubin beta-diglucuronide. Bilirubin beta-diglucuronide + 2 H2O + 3 Reduced acceptor <=> D-Urobilinogen + 2 D-Glucuronate + 3 Acceptor (R04979, EC 3.2.1.31). Catalysed by beta-glucuronidase: NFI80_24410.
* GA2 <=> Lactosylceramide. GA2 + H2O <=> Lactosylceramide + N-Acetyl-D-galactosamine (R03492, EC 3.2.1.52). Catalysed by hexosaminidase: NFI80_15510.
* Guanosine 3'-phosphate <=> Guanosine. Guanosine 3'-phosphate + H2O <=> Guanosine + Orthophosphate (R02148, EC 3.1.3.6). Catalysed by 5'/3'-nucleotidase: surE.
* trans-3-Chloro-2-propene-1-ol <=> trans-1,3-Dichloropropene. trans-1,3-Dichloropropene + H2O <=> trans-3-Chloro-2-propene-1-ol + Hydrochloric acid (R05367, EC 3.8.1.5). Catalysed by haloalkane dehalogenase: NFI80_04125.
* cis-3-Chloro-2-propene-1-ol <=> cis-1,3-Dichloropropene. cis-1,3-Dichloropropene + H2O <=> cis-3-Chloro-2-propene-1-ol + Hydrochloric acid (R05368, EC 3.8.1.5). Catalysed by haloalkane dehalogenase: NFI80_04125.
* 2-Chloroethanol <=> 1,2-Dichloroethane. 1,2-Dichloroethane + H2O <=> 2-Chloroethanol + Hydrochloric acid (R05284, EC 3.8.1.5). Catalysed by haloalkane dehalogenase: NFI80_04125.
* L-Allothreonine <=> Glycine. L-Allothreonine <=> Glycine + Acetaldehyde (R06171, EC 4.1.2.48). Catalysed by threonine aldolase: NFI80_13495.
* 1D-chiro-Inositol <=> 1-Keto-D-chiro-inositol. 1D-chiro-Inositol + NAD+ <=> 1-Keto-D-chiro-inositol + NADH + H+ (R09951, EC 1.1.1.369). Catalysed by myo-inositol 2-dehydrogenase / D-chiro-inositol 1-dehydrogenase: iolG.
* Linamarin <=> Acetone cyanohydrin. Linamarin + H2O <=> Acetone cyanohydrin + beta-D-Glucose (R10040, EC 3.2.1.21). Catalysed by beta-glucosidase: NFI80_12860.
* (S)-2-Aminobutanoate <=> 2-Oxobutanoate. (S)-2-Aminobutanoate + 2-Oxoglutarate <=> 2-Oxobutanoate + L-Glutamate (R10991, EC 2.6.1.42). Catalysed by branched-chain amino acid aminotransferase: NFI80_21020.
* H. pylori KDO2-lipid IVA <=> Stearoyl-KDO2-lipid IVA. Octadecanoyl-[acyl-carrier protein] + H. pylori KDO2-lipid IVA <=> Stearoyl-KDO2-lipid IVA + Acyl-carrier protein (R12193, EC 2.3.1.-). Catalysed by Kdo2-lipid IVA lauroyltransferase/acyltransferase: NFI80_24355, NFI80_24360.
* Acyl-[acyl-carrier protein] <=> Acyl phosphate. Acyl-[acyl-carrier protein] + Orthophosphate <=> Acyl phosphate + Acyl-carrier protein (R12240, EC 2.3.1.274). Catalysed by phosphate acyltransferase: plsX (NFI80_16705).
* Daidzin <=> Daidzein. Daidzin + H2O <=> Daidzein + beta-D-Glucose (R13051, EC 3.2.1.21). Catalysed by beta-glucosidase: NFI80_12860.
* beta-L-Fucopyranose <=> L-Fucono-1,5-lactone. beta-L-Fucopyranose + NADP+ <=> L-Fucono-1,5-lactone + NADPH + H+ (R13105, EC 1.1.1.435). Catalysed by L-fucose dehydrogenase: NFI80_10845.
* Acyl-[acyl-carrier protein] + Malonyl-[acyl-carrier protein] <=> 3-Oxoacyl-[acyl-carrier protein] + CO2 + Acyl-carrier protein (R02768, EC 2.3.1.179, 2.3.1.41). Catalysed by 3-oxoacyl-[acyl-carrier-protein] synthase I: NFI80_09295, NFI80_09310, NFI80_09335, NFI80_25125; 3-oxoacyl-[acyl-carrier-protein] synthase II: fabF.
* 1,3,4,6-Tetrachloro-1,4-cyclohexadiene + H2O <=> 2,4,5-Trichloro-2,5-cyclohexadiene-1-ol + Hydrochloric acid (R05369, EC 3.8.1.5). Catalysed by haloalkane dehalogenase: NFI80_04125.
* 2,4,5-Trichloro-2,5-cyclohexadiene-1-ol + H2O <=> 2,5-Dichloro-2,5-cyclohexadiene-1,4-diol + Hydrochloric acid (R05370, EC 3.8.1.5). Catalysed by haloalkane dehalogenase: NFI80_04125.

Other genes on the map:
* NFI80_03765: cbb3-type cytochrome c oxidase subunit I [K00404; EC 7.1.1.9]
* NFI80_03770: cytochrome c [K00405]
* NFI80_05335: acyl-CoA desaturase [K00507; EC 1.14.19.1]
* atpB (NFI80_12140): F0F1 ATP synthase subunit A [K02108]
* atpF (NFI80_12150): F0F1 ATP synthase subunit B [K02109]
* atpE (NFI80_12145): ATP synthase F0 subunit C [K02110]
* atpA (NFI80_14025): F0F1 ATP synthase subunit alpha [K02111; EC 7.1.2.2, 7.2.2.1]
* atpD (NFI80_18685): F0F1 ATP synthase subunit beta [K02112; EC 7.1.2.2, 7.2.2.1]
* atpH (NFI80_12155): ATP synthase F1 subunit delta [K02113]
* atpC (NFI80_18690): ATP synthase F1 subunit epsilon [K02114]
* atpG (NFI80_14030): ATP synthase F1 subunit gamma [K02115]
* NFI80_19965: cbb3-type cytochrome c oxidase subunit I [K02274; EC 7.1.1.9]
* NFI80_19960: cytochrome c oxidase subunit II [K02275; EC 7.1.1.9]
* NFI80_16890: heme-copper oxidase subunit III [K02276; EC 7.1.1.9]
* NFI80_19980: cytochrome c oxidase subunit 3 [K02276; EC 7.1.1.9]
* NFI80_19985: cytochrome c oxidase subunit 3 [K02276; EC 7.1.1.9]
* NFI80_19990: cytochrome C oxidase subunit IV family protein [K02277; EC 7.1.1.9]
* NFI80_14735: glucosamine-6-phosphate deaminase [K02564; EC 3.5.99.6]
* nagB (NFI80_18480): glucosamine-6-phosphate deaminase [K02564; EC 3.5.99.6]
* NFI80_20155: glucosamine-6-phosphate deaminase [K02564; EC 3.5.99.6]
* NFI80_19275: transpeptidase family protein [K03587; EC 3.4.16.4]
* mtgA (NFI80_03355): monofunctional biosynthetic peptidoglycan transglycosylase [K03814; EC 2.4.99.28]
* NFI80_03050: NAD(P)/FAD-dependent oxidoreductase [K03885; EC 1.6.5.9]
* NFI80_09900: NAD(P)/FAD-dependent oxidoreductase [K03885; EC 1.6.5.9]
* NFI80_24705: NAD(P)/FAD-dependent oxidoreductase [K03885; EC 1.6.5.9]
* NFI80_12120: transglycosylase domain-containing protein [K05366; EC 2.4.99.28, 3.4.16.4]
* NFI80_13385: transglycosylase domain-containing protein [K05366; EC 2.4.99.28, 3.4.16.4]
* pbpC (NFI80_17970): penicillin-binding protein 1C [K05367; EC 2.4.99.28]
* mrdA (NFI80_09420): penicillin-binding protein 2 [K05515; EC 3.4.16.4]
* dacB (NFI80_10875): D-alanyl-D-alanine carboxypeptidase/D-alanyl-D-alanine-endopeptidase [K07259; EC 3.4.16.4, 3.4.21.-]
* NFI80_18750: D-alanyl-D-alanine carboxypeptidase [K07259; EC 3.4.16.4, 3.4.21.-]
* crtI (NFI80_00625): phytoene desaturase family protein [K10210; EC 1.14.99.44]
* ccoN (NFI80_01685): cytochrome-c oxidase, cbb3-type subunit I [K15862; EC 7.1.1.9]
* NFI80_13525: VCBS repeat-containing protein [K21162]
* NFI80_24650: NAD-dependent epimerase/dehydratase family protein [K28561; EC 1.-.-.-]
* NFI80_24840: L-rhamnose mutarotase [K29028; EC 5.1.3.29]

Modules complete in this genome:
* Lysine biosynthesis, DAP aminotransferase pathway, aspartate => lysine (M00527)
* Valine/isoleucine biosynthesis, pyruvate => valine / 2-oxobutanoate => isoleucine (M00019)
* Cysteine biosynthesis, serine => cysteine (M00021)
* Tryptophan biosynthesis, chorismate => tryptophan (M00023)
* Tetrahydrofolate biosynthesis, GTP => THF (M00126)
* C10-C20 isoprenoid biosynthesis, bacteria (M00364)
* Histidine biosynthesis, PRPP => histidine (M00026)
* De novo purine biosynthesis, PRPP + glutamine => IMP (M00048)
* Adenine ribonucleotide biosynthesis, IMP => ADP,ATP (M00049)
* Guanine ribonucleotide biosynthesis, IMP => GDP,GTP (M00050)
* Pyrimidine ribonucleotide biosynthesis, UMP => UDP/UTP,CDP/CTP (M00052)
* Deoxyribonucleotide biosynthesis, ADP/GDP/CDP/UDP => dATP/dGTP/dCTP/dUTP (M00053)
* beta-Oxidation, acyl-CoA synthesis (M00086)
* CMP-KDO biosynthesis, ribulose-5P => CMP-KDO (M00063)
* ADP-LDmanHep biosynthesis, sedoheptulose-7P => ADP-LDmanHep (M00064)
* NADH:quinone oxidoreductase, prokaryotes (M00144)
* Citrate cycle, first carbon oxidation, oxaloacetate => 2-oxoglutarate (M00010)
* Citrate cycle, second carbon oxidation, 2-oxoglutarate => oxaloacetate (M00011)
* Glycolysis, core module involving three-carbon compounds (M00002)
* Pentose phosphate pathway (Pentose phosphate cycle) (M00004)
* PRPP biosynthesis, ribose-5P => PRPP (M00005)
* Pentose phosphate pathway, oxidative phase, glucose-6P => ribulose-5P (M00006)
* Glycolysis (Embden-Meyerhof pathway), glucose => pyruvate (M00001)
* NAD biosynthesis, aspartate => quinolinate => NAD (M00115)
* Pentose phosphate pathway, non-oxidative phase, fructose-6P => ribose-5P (M00007)
* Citrate cycle (TCA cycle, Krebs cycle) (M00009)
* Proline biosynthesis, glutamate => proline (M00015)
* Threonine biosynthesis, aspartate => homoserine => threonine (M00018)
* Coenzyme A biosynthesis, pantothenate => CoA (M00120)
* Heme biosynthesis, plants and bacteria, glutamate => heme (M00121)
* C5 isoprenoid biosynthesis, non-mevalonate pathway (M00096)
* Isoleucine biosynthesis, pyruvate => 2-oxobutanoate (M00535)
* Cytochrome c oxidase, prokaryotes (M00155)
* UDP-Glc biosynthesis, Glc => UDP-Glc (M00549)
* Glycine cleavage system (M00621)
* Isoleucine biosynthesis, threonine => 2-oxobutanoate => isoleucine (M00570)
* Galacturonate degradation, bacteria, galacturonate => pyruvate + glyceraldehyde-3P (M00631)
* F-type ATPase, prokaryotes and chloroplasts (M00157)
* Phosphate acetyltransferase-acetate kinase pathway, acetyl-CoA => acetate (M00579)
* Leucine biosynthesis, 2-oxoisovalerate => 2-oxoisocaproate (M00432)
* Fatty acid biosynthesis, initiation (M00082)
* Fatty acid biosynthesis, elongation (M00083)
* CAM (Crassulacean acid metabolism), dark (M00168)
* Pyruvate oxidation, pyruvate => acetyl-CoA (M00307)
* Phosphatidylethanolamine (PE) biosynthesis, PA => PS => PE (M00093)
* dTDP-L-Rha biosynthesis, Glc-1P => dTDP-L-Rha (M00793)
* Lipoic acid biosynthesis, plants and bacteria, octanoyl-ACP => dihydrolipoyl-E2/H (M00881)
* Proline degradation, proline => glutamate (M00970)
* Proline metabolism (M00972)
* GDP-L-Fuc biosynthesis, GDP-Man => GDP-L-Fuc (M01016)
* UDP-GalNAcA biosynthesis, UDP-GlcNAc => UDP-GalNAcA (M01036)
* UDP-Galf biosynthesis, UDP-Glc => UDP-Galf (M01004)

Related pathways:
* Glycolysis / Gluconeogenesis; Citrate cycle (TCA cycle); Pentose phosphate pathway; Pentose and glucuronate interconversions; Fructose and mannose metabolism; Galactose metabolism; Ascorbate and aldarate metabolism; Fatty acid biosynthesis; Fatty acid degradation; Ubiquinone and other terpenoid-quinone biosynthesis; Oxidative phosphorylation; Arginine biosynthesis; Purine metabolism; Pyrimidine metabolism; Alanine, aspartate and glutamate metabolism; Glycine, serine and threonine metabolism; Monobactam biosynthesis; Cysteine and methionine metabolism; Valine, leucine and isoleucine degradation; Valine, leucine and isoleucine biosynthesis; Lysine biosynthesis; Lysine degradation; Penicillin and cephalosporin biosynthesis; Arginine and proline metabolism; Carbapenem biosynthesis; Histidine metabolism; Tyrosine metabolism; Phenylalanine metabolism; Chlorocyclohexane and chlorobenzene degradation; Benzoate degradation; Fluorobenzoate degradation; Tryptophan metabolism; Phenylalanine, tyrosine and tryptophan biosynthesis; Novobiocin biosynthesis; beta-Alanine metabolism; Taurine and hypotaurine metabolism; Selenocompound metabolism; Cyanoamino acid metabolism; D-Amino acid metabolism; Glutathione metabolism; Starch and sucrose metabolism; Other glycan degradation; Amino sugar and nucleotide sugar metabolism; Streptomycin biosynthesis; Polyketide sugar unit biosynthesis; Acarbose and validamycin biosynthesis; Lipopolysaccharide biosynthesis; O-Antigen nucleotide sugar biosynthesis; Exopolysaccharide biosynthesis; Peptidoglycan biosynthesis; Teichoic acid biosynthesis; Glycerolipid metabolism; Inositol phosphate metabolism; Glycerophospholipid metabolism; alpha-Linolenic acid metabolism; Sphingolipid metabolism; Pyruvate metabolism; Toluene degradation; Chloroalkane and chloroalkene degradation; Aminobenzoate degradation; Glyoxylate and dicarboxylate metabolism; Propanoate metabolism; Styrene degradation; Butanoate metabolism; C5-Branched dibasic acid metabolism; One carbon pool by folate; Methane metabolism; Carbon fixation by Calvin cycle; Other carbon fixation pathways; Thiamine metabolism; Riboflavin metabolism; Vitamin B6 metabolism; Nicotinate and nicotinamide metabolism; Pantothenate and CoA biosynthesis; Biotin metabolism; Lipoic acid metabolism; Folate biosynthesis; Porphyrin metabolism; Terpenoid backbone biosynthesis; Carotenoid biosynthesis; Pinene, camphor and geraniol degradation; Nitrogen metabolism; Sulfur metabolism; Degradation of flavonoids; Biosynthesis of various plant secondary metabolites; Biosynthesis of unsaturated fatty acids
